AGORA2 Escherichia coli O157 H7 str 1125: Glycerophospholipid metabolism (part 1 of 2)
Organism: Escherichia coli O157 H7 str 1125
190 reactions and 30 genes.

- 14-methyl-hexa-decanoyl-ACP + Coenzyme A ⇌ acyl carrier protein + fa12coa,Anteiso-C17:0 CoA Anteisoheptadecanoyl-CoA in the cytosol. 14-methyl-hexa-decanoyl-ACP[acyl-carrier-protein] transferase (EC 2.3.1.180), encoded by ECF_RS03025 or ECF_RS31220 or ECF_RS04150. MetaNetX MNXR53361.
- 2-methylbutanoyl-CoA(4-) + acyl carrier protein ⇌ 2-methylbutanoyl-ACP,2-methylbutyryl-ACP + Coenzyme A in the cytosol. 2-methylbutanoyl-CoA[acyl-carrier-protein] transferase (EC 2.3.1.180), encoded by ECF_RS04150 or ECF_RS03025 or ECF_RS31220. MetaNetX MNXR53357.
- 12-methyl-tetra-decanoyl-ACP + Coenzyme A ⇌ acyl carrier protein + fa4coa,Anteiso-C15:0 CoA Anteisopentadecanoyl-CoA in the cytosol. 12-methyl-tetra-decanoyl-ACP[acyl-carrier-protein] transferase (EC 2.3.1.180), encoded by ECF_RS04150 or ECF_RS03025 or ECF_RS31220. MetaNetX MNXR53360.
- acyl carrier protein + isobutyryl-CoA(4-) ⇌ 2-methylpropionyl-ACP,isobutyryl-ACP + Coenzyme A in the cytosol. 2-methylpropionyl-CoA[acyl-carrier-protein] transferase (EC 2.3.1.180), encoded by ECF_RS03025 or ECF_RS31220 or ECF_RS04150. MetaNetX MNXR53359.
- 14-methyl-pentadecanoyl-ACP + Coenzyme A ⇌ acyl carrier protein + fa6coa,Iso-C16:0 CoA Isohexadecanoyl-CoA in the cytosol. 14-methyl-pentadecanoyl-ACP[acyl-carrier-protein] transferase (EC 2.3.1.180), encoded by ECF_RS04150 or ECF_RS03025 or ECF_RS31220. MetaNetX MNXR53365.
- 15-methyl-hexa-decanoyl-ACP + Coenzyme A ⇌ acyl carrier protein + fa11coa, Iso-C17:0 CoA Isoheptadecanoyl-CoA in the cytosol. 15-methyl-hexa-decanoyl-ACP[acyl-carrier-protein] transferase (EC 2.3.1.180), encoded by ECF_RS03025 or ECF_RS31220 or ECF_RS04150. MetaNetX MNXR53363.
- 13-methyl-tetra-decanoyl-ACP + Coenzyme A ⇌ acyl carrier protein + fa3coa,Iso-C15:0 CoA Isopentadecanoyl-CoA in the cytosol. 13-methyl-tetra-decanoyl-ACP[acyl-carrier-protein] transferase (EC 2.3.1.180), encoded by ECF_RS31220 or ECF_RS03025 or ECF_RS04150. MetaNetX MNXR53362.
- 12-methyl-tridecanoyl-ACP + Coenzyme A ⇌ acyl carrier protein + fa1coa,Iso-C14:0 CoA Isotetradecanoyl-CoA in the cytosol. 12-methyl-tridecanoyl-ACP[acyl-carrier-protein] transferase (EC 2.3.1.180), encoded by ECF_RS04150 or ECF_RS31220 or ECF_RS03025. MetaNetX MNXR53364.
- acyl carrier protein + Isovaleryl-CoA ⇌ 3-methylbutanoyl-ACP,isovaleryl-ACP + Coenzyme A in the cytosol. 3-methylbutanoyl-CoA[acyl-carrier-protein] transferase (EC 2.3.1.180), encoded by ECF_RS04150 or ECF_RS03025 or ECF_RS31220. MetaNetX MNXR53358.
- Coenzyme A + Palmitoyl-ACP (n-C16:0ACP) ⇌ acyl carrier protein + Palmitoyl-CoA (n-C16:0CoA) in the cytosol. hexadecanoyl-ACP[acyl-carrier-protein] transferase (EC 2.3.1.180), encoded by ECF_RS03025 or ECF_RS31220 or ECF_RS04150. MetaNetX MNXR78083.
- Coenzyme A + Octadecanoyl-ACP (n-C18:0ACP) ⇌ acyl carrier protein + Stearoyl-CoA (n-C18:0CoA) in the cytosol. stearyl-ACP[acyl-carrier-protein] transferase (EC 2.3.1.180), encoded by ECF_RS03025 or ECF_RS31220 or ECF_RS04150. MetaNetX MNXR53368.
- Coenzyme A + Myristoyl-ACP (n-C14:0ACP) ⇌ acyl carrier protein + Tetradecanoyl-CoA (n-C14:0CoA) in the cytosol. tetradecanoyl-ACP[acyl-carrier-protein] transferase (EC 2.3.1.180), encoded by ECF_RS03025 or ECF_RS31220 or ECF_RS04150. MetaNetX MNXR53366.
- 1-tetradecanoyl-sn-glycerol 3-phosphate + Tetradecanoyl-CoA (n-C14:0CoA) → Coenzyme A + 1,2-ditetradecanoyl-sn-glycerol 3-phosphate in the cytosol. myristoyl-1-acylglycerol-3-phosphate O-acyltransferase (EC 2.3.1.51), encoded by ECF_RS01500. MetaNetX MNXR94333.
- CTP + proton + 1,2-ditetradecanoyl-sn-glycerol 3-phosphate → CDP-1,2-ditetradecanoylglycerol + Diphosphate in the cytosol. CDP-diacylglycerol synthetase (n-C14:0) (EC 2.7.7.41), encoded by ECF_RS20635 or ECF_RS09535. MetaNetX MNXR82152.
- CDP-1,2-ditetradecanoylglycerol + Water → CMP + 2 proton + 1,2-ditetradecanoyl-sn-glycerol 3-phosphate in the cytosol. CDP-Diacylglycerol pyrophostatase (n-C14:0) (EC 3.6.1.26), encoded by ECF_RS12625. MetaNetX MNXR81884.
- CDP-1,2-ditetradecanoylglycerol + Glycerol 3-phosphate → CMP + proton + Phosphatidylglycerophosphate (ditetradecanoyl, n-C14:0) in the cytosol. Phosphatidylglycerol synthase (n-C14:0) (EC 2.7.8.5), encoded by ECF_RS09530. MetaNetX MNXR69693.
- Water + Phosphatidylglycerophosphate (ditetradecanoyl, n-C14:0) → Phosphatidylglycerol (ditetradecanoyl, n-C14:0) + hydrogenphosphate in the cytosol. phosphatidylglycerol phosphate phosphatase (n-C14:0) (EC 3.1.3.27), encoded by ECF_RS21105 or ECF_RS09120. MetaNetX MNXR94243.
- 2 Phosphatidylglycerol (ditetradecanoyl, n-C14:0) ⇌ cardiolipin (tetratetradecanoyl, n-C14:0) + Glycerol in the cytosol. myristoyl-cardiolipin synthase (EC 2.7.8.-), encoded by ECF_RS01820 or ECF_RS23355. MetaNetX MNXR94338.
- 2 Phosphatidylglycerol (dihexadecanoyl, n-C16:0) ⇌ cardiolipin (tetrahexadecanoyl, n-C16:0) + Glycerol in the cytosol. palmitoyl-cardiolipin synthase (EC 2.7.8.-), encoded by ECF_RS23355 or ECF_RS01820. MetaNetX MNXR80553.
- 2 Phosphatidylglycerol (dioctadecanoyl, n-C18:0) ⇌ cardiolipin (tetraoctadecanoyl, n-C18:0) + Glycerol in the cytosol. stearoyl-cardiolipin synthase (EC 2.7.8.-), encoded by ECF_RS23355 or ECF_RS01820. MetaNetX MNXR80555.
- 2 Phosphatidylglycerol (12-methyl-tetradecanoyl, anteiso-C15) ⇌ cardiolipin (12-methyl-tetradecanoyl, anteiso-C15) + Glycerol in the cytosol. anteisopentadecanoyl-cardiolipin synthase (EC 2.7.8.-), encoded by ECF_RS23355 or ECF_RS01820. MetaNetX MNXR80560.
- 2 Phosphatidylglycerol (14-methyl-hexadecanoyl, anteiso-C17) ⇌ cardiolipin (14-methyl-hexadecanoyl, anteiso-C17) + Glycerol in the cytosol. anteisoheptadecanoyl-cardiolipin synthase (EC 2.7.8.-), encoded by ECF_RS23355 or ECF_RS01820. MetaNetX MNXR80557.
- 2 Phosphatidylglycerol (12-methyltridecanoyl, iso-C14) ⇌ cardiolipin (12-methyl-tridecanoyl, iso-C14) + Glycerol in the cytosol. isotetradecanoyl-cardiolipin synthase (EC 2.7.8.-), encoded by ECF_RS23355 or ECF_RS01820. MetaNetX MNXR80558.
- 2 Phosphatidylglycerol (13-methyltetradecanoyl, iso-C15) ⇌ cardiolipin (13-methyl-tetradecanoyl, iso-C15) + Glycerol in the cytosol. isopentadecanoyl-cardiolipin synthase (EC 2.7.8.-), encoded by ECF_RS01820 or ECF_RS23355. MetaNetX MNXR80559.
- 2 Phosphatidylglycerol (14-methylpentadecanoyl, iso-C16) ⇌ cardiolipin (14-methyl-pentadecanoyl, iso-C16) + Glycerol in the cytosol. isohexadecanoyl-cardiolipin synthase (EC 2.7.8.-), encoded by ECF_RS23355 or ECF_RS01820. MetaNetX MNXR80561.
- 2 Phosphatidylglycerol (15-methyl-hexadecanoyl, iso-C17) ⇌ cardiolipin (15-methyl-hexadecanoyl, iso-C17) + Glycerol in the cytosol. isoheptadecanoyl-cardiolipin synthase (EC 2.7.8.-), encoded by ECF_RS23355 or ECF_RS01820. MetaNetX MNXR80556.
- Glycerol + Nicotinamide adenine dinucleotide → glycerone + proton + Nicotinamide adenine dinucleotide - reduced in the cytosol. Glycerol dehydrogenase (EC 1.1.1.6), encoded by ECF_RS12460 or ECF_RS21910. MetaNetX MNXR69172.
- ATP + Glycerol → ADP + Glycerol 3-phosphate + proton in the cytosol. Glycerol Kinase (EC 2.7.1.30), encoded by ECF_RS12585. Rhea 21647; KEGG R00847; MetaNetX MNXR100348.
- Dodecanoyl-ACP (n-C12:0ACP) + Glycerol 3-phosphate → 1-acyl-sn-glycerol 3-phosphate(2-) + acyl carrier protein in the cytosol. glycerol-3-phosphate acyltransferase (C12:0) (EC 2.3.1.15), encoded by ECF_RS08540 or (ECF_RS04160 and ECF_RS01315). MetaNetX MNXR55513.
- 1-acyl-sn-glycerol 3-phosphate(2-) + Dodecanoyl-ACP (n-C12:0ACP) → acyl carrier protein + 1,2-didodecanoyl-sn-glycerol 3-phosphate in the cytosol. 1-tetradecanoyl-sn-glycerol 3-phosphate O-acyltransferase (n-C12:0) (EC 2.3.1.51), encoded by ECF_RS01500. MetaNetX MNXR68311.
- CTP + proton + 1,2-didodecanoyl-sn-glycerol 3-phosphate → CDP-1,2-didodecanoylglycerol + Diphosphate in the cytosol. CDP-diacylglycerol synthetase (n-C12:0) (EC 2.7.7.41), encoded by ECF_RS20635 or ECF_RS09535. MetaNetX MNXR68647.
- CDP-1,2-didodecanoylglycerol + Water → CMP + 2 proton + 1,2-didodecanoyl-sn-glycerol 3-phosphate in the cytosol. CDP-Diacylglycerol pyrophostatase (n-C12:0) (EC 3.6.1.26), encoded by ECF_RS12625. MetaNetX MNXR68488.
- CDP-1,2-didodecanoylglycerol + Glycerol 3-phosphate → CMP + proton + Phosphatidylglycerophosphate (didodecanoyl, n-C12:0) in the cytosol. Phosphatidylglycerol synthase (n-C12:0) (EC 2.7.8.5), encoded by ECF_RS09530. MetaNetX MNXR69692.
- Water + Phosphatidylglycerophosphate (didodecanoyl, n-C12:0) → Phosphatidylglycerol (didodecanoyl, n-C12:0) + hydrogenphosphate in the cytosol. phosphatidylglycerol phosphate phosphatase (n-C14:0) (EC 3.1.3.27), encoded by ECF_RS21105 or ECF_RS09120. MetaNetX MNXR69680.
- CDP-1,2-didodecanoylglycerol + L-serine → CMP + proton + phosphatidylserine (didodecanoyl, n-C12:0) in the cytosol. Phosphatidylserine syntase (n-C12:0) (EC 2.7.8.8), encoded by ECF_RS06915. MetaNetX MNXR69812.
- proton + phosphatidylserine (didodecanoyl, n-C12:0) → Carbon dioxide + phosphatidylethanolamine (didodecanoyl, n-C12:0) in the cytosol. Phosphatidylserine decarboxylase (n-C12:0) (EC 4.1.1.65), encoded by ECF_RS11805. MetaNetX MNXR84034.
- 1-acyl-sn-glycerol 3-phosphate(2-) + Water → laurate + Glycerol 3-phosphate + proton in the cytosol. Lysophospholipase L1 (2-acylglycerophosphotidate, n-C12:0) (EC 3.1.1.5), encoded by ECF_RS16680. MetaNetX MNXR3269.
- Glycerol 3-phosphate + Myristoyl-ACP (n-C14:0ACP) → 1-tetradecanoyl-sn-glycerol 3-phosphate + acyl carrier protein in the cytosol. glycerol-3-phosphate acyltransferase (C14:0) (EC 2.3.1.15), encoded by ECF_RS08540 or (ECF_RS04160 and ECF_RS01315). MetaNetX MNXR69065.
- 1-tetradecanoyl-sn-glycerol 3-phosphate + Myristoyl-ACP (n-C14:0ACP) → acyl carrier protein + 1,2-ditetradecanoyl-sn-glycerol 3-phosphate in the cytosol. 1-tetradecanoyl-sn-glycerol 3-phosphate O-acyltransferase (n-C14:0) (EC 2.3.1.51), encoded by ECF_RS01500. MetaNetX MNXR81582.
- 1-tetradecanoyl-sn-glycerol 3-phosphate + Water → Glycerol 3-phosphate + proton + tetradecanoate (n-C14:0) in the cytosol. Lysophospholipase L1 (2-acylglycerophosphotidate, n-C14:0) (EC 3.1.1.5), encoded by ECF_RS16680. MetaNetX MNXR3270.
- Glycerol 3-phosphate + cis-tetradec-7-enoyl-[acyl-carrier protein] (n-C14:1) → 1-tetradec-7-enoyl-sn-glycerol 3-phosphate + acyl carrier protein in the cytosol. glycerol-3-phosphate acyltransferase (C14:1) (EC 2.3.1.15), encoded by ECF_RS08540 or (ECF_RS04160 and ECF_RS01315). MetaNetX MNXR69066.
- 1-tetradec-7-enoyl-sn-glycerol 3-phosphate + cis-tetradec-7-enoyl-[acyl-carrier protein] (n-C14:1) → acyl carrier protein + 1,2-ditetradec-7-enoyl-sn-glycerol 3-phosphate in the cytosol. 1-tetradec-7-enoyl-sn-glycerol 3-phosphate O-acyltransferase (n-C14:1) (EC 2.3.1.51), encoded by ECF_RS01500. MetaNetX MNXR68313.
- CTP + proton + 1,2-ditetradec-7-enoyl-sn-glycerol 3-phosphate → CDP-1,2-ditetradec-7-enoylglycerol + Diphosphate in the cytosol. CDP-diacylglycerol synthetase (n-C14:1) (EC 2.7.7.41), encoded by ECF_RS09535 or ECF_RS20635. MetaNetX MNXR68649.
- CDP-1,2-ditetradec-7-enoylglycerol + Water → CMP + 2 proton + 1,2-ditetradec-7-enoyl-sn-glycerol 3-phosphate in the cytosol. CDP-Diacylglycerol pyrophostatase (n-C14:1) (EC 3.6.1.26), encoded by ECF_RS12625. MetaNetX MNXR68490.
- CDP-1,2-ditetradec-7-enoylglycerol + Glycerol 3-phosphate → CMP + proton + Phosphatidylglycerophosphate (ditetradec-7-enoyl, n-C14:1) in the cytosol. Phosphatidylglycerol synthase (n-C14:1) (EC 2.7.8.5), encoded by ECF_RS09530. MetaNetX MNXR69694.
- Water + Phosphatidylglycerophosphate (ditetradec-7-enoyl, n-C14:1) → Phosphatidylglycerol (ditetradec-7-enoyl, n-C14:1) + hydrogenphosphate in the cytosol. phosphatidylglycerol phosphate phosphatase (n-C14:1) (EC 3.1.3.27), encoded by ECF_RS21105 or ECF_RS09120. MetaNetX MNXR94244.
- CDP-1,2-ditetradec-7-enoylglycerol + L-serine → CMP + proton + phosphatidylserine (ditetradec-7-enoyl, n-C14:1) in the cytosol. Phosphatidylserine syntase (n-C14:1) (EC 2.7.8.8), encoded by ECF_RS06915. MetaNetX MNXR69814.
- proton + phosphatidylserine (ditetradec-7-enoyl, n-C14:1) → Carbon dioxide + phosphatidylethanolamine (ditetradec-7-enoyl, n-C14:1) in the cytosol. Phosphatidylserine decarboxylase (n-C14:1) (EC 4.1.1.65), encoded by ECF_RS11805. MetaNetX MNXR94266.
- 1-tetradec-7-enoyl-sn-glycerol 3-phosphate + Water → Glycerol 3-phosphate + proton + tetradecenoate (n-C14:1) in the cytosol. Lysophospholipase L1 (2-acylglycerophosphotidate, n-C14:1) (EC 3.1.1.5), encoded by ECF_RS16680. MetaNetX MNXR69333.
- Glycerol 3-phosphate + Palmitoyl-ACP (n-C16:0ACP) → 1-hexadecanoyl-sn-glycerol 3-phosphate + acyl carrier protein in the cytosol. glycerol-3-phosphate acyltransferase (C16:0) (EC 2.3.1.15), encoded by ECF_RS08540 or (ECF_RS04160 and ECF_RS01315). MetaNetX MNXR69067.
- 1-hexadecanoyl-sn-glycerol 3-phosphate + Palmitoyl-CoA (n-C16:0CoA) → Coenzyme A + 1,2-dihexadecanoyl-sn-glycerol 3-phosphate in the cytosol. palmitoyl-1-acylglycerol-3-phosphate O-acyltransferase (EC 2.3.1.51), encoded by ECF_RS01500. MetaNetX MNXR94332.
- CTP + proton + 1,2-dihexadecanoyl-sn-glycerol 3-phosphate → CDP-1,2-dihexadecanoylglycerol + Diphosphate in the cytosol. CDP-diacylglycerol synthetase (n-C16:0) (EC 2.7.7.41), encoded by ECF_RS20635 or ECF_RS09535. MetaNetX MNXR82153.
- CDP-1,2-dihexadecanoylglycerol + Water → CMP + 2 proton + 1,2-dihexadecanoyl-sn-glycerol 3-phosphate in the cytosol. CDP-Diacylglycerol pyrophostatase (n-C16:0) (EC 3.6.1.26), encoded by ECF_RS12625. MetaNetX MNXR81885.
- CDP-1,2-dihexadecanoylglycerol + Glycerol 3-phosphate → CMP + proton + Phosphatidylglycerophosphate (dihexadecanoyl, n-C16:0) in the cytosol. Phosphatidylglycerol synthase (n-C16:0) (EC 2.7.8.5), encoded by ECF_RS09530. MetaNetX MNXR69695.
- Water + Phosphatidylglycerophosphate (dihexadecanoyl, n-C16:0) → Phosphatidylglycerol (dihexadecanoyl, n-C16:0) + hydrogenphosphate in the cytosol. phosphatidylglycerol phosphate phosphatase (n-C16:0) (EC 3.1.3.27), encoded by ECF_RS21105 or ECF_RS09120. MetaNetX MNXR69683.
- CDP-1,2-dihexadecanoylglycerol + L-serine → CMP + proton + phosphatidylserine (dihexadecanoyl, n-C16:0) in the cytosol. Phosphatidylserine syntase (n-C16:0) (EC 2.7.8.8), encoded by ECF_RS06915. MetaNetX MNXR69815.
- proton + phosphatidylserine (dihexadecanoyl, n-C16:0) → Carbon dioxide + phosphatidylethanolamine (dihexadecanoyl, n-C16:0) in the cytosol. Phosphatidylserine decarboxylase (n-C16:0) (EC 4.1.1.65), encoded by ECF_RS11805. MetaNetX MNXR69804.
- 1-hexadecanoyl-sn-glycerol 3-phosphate + Palmitoyl-ACP (n-C16:0ACP) → acyl carrier protein + 1,2-dihexadecanoyl-sn-glycerol 3-phosphate in the cytosol. 1-hexadecanoyl-sn-glycerol 3-phosphate O-acyltransferase (n-C16:0) (EC 2.3.1.51), encoded by ECF_RS01500. MetaNetX MNXR81583.
- 1-hexadecanoyl-sn-glycerol 3-phosphate + Water → Glycerol 3-phosphate + proton + Hexadecanoate (n-C16:0) in the cytosol. Lysophospholipase L1 (2-acylglycerophosphotidate, n-C16:0) (EC 3.1.1.5), encoded by ECF_RS16680. MetaNetX MNXR69334.
- Glycerol 3-phosphate + cis-hexadec-9-enoyl-[acyl-carrier protein] (n-C16:1) → 1-hexadec-9-enoyl-sn-glycerol 3-phosphate + acyl carrier protein in the cytosol. glycerol-3-phosphate acyltransferase (C16:1) (EC 2.3.1.15), encoded by ECF_RS08540 or (ECF_RS04160 and ECF_RS01315). MetaNetX MNXR82925.
- 1-hexadec-9-enoyl-sn-glycerol 3-phosphate + cis-hexadec-9-enoyl-[acyl-carrier protein] (n-C16:1) → acyl carrier protein + 1,2-dihexadec-9-enoyl-sn-glycerol 3-phosphate in the cytosol. 1-hexadec-7-enoyl-sn-glycerol 3-phosphate O-acyltransferase (n-C16:1) (EC 2.3.1.51), encoded by ECF_RS01500. MetaNetX MNXR81585.
- CTP + proton + 1,2-dihexadec-9-enoyl-sn-glycerol 3-phosphate → CDP-1,2-dihexadec-9-enoylglycerol + Diphosphate in the cytosol. CDP-diacylglycerol synthetase (n-C16:1) (EC 2.7.7.41), encoded by ECF_RS20635 or ECF_RS09535. MetaNetX MNXR68652.
- CDP-1,2-dihexadec-9-enoylglycerol + Water → CMP + 2 proton + 1,2-dihexadec-9-enoyl-sn-glycerol 3-phosphate in the cytosol. CDP-Diacylglycerol pyrophostatase (n-C16:1) (EC 3.6.1.26), encoded by ECF_RS12625. MetaNetX MNXR68493.
- CDP-1,2-dihexadec-9-enoylglycerol + Glycerol 3-phosphate → CMP + proton + Phosphatidylglycerophosphate (dihexadec-9-enoyl, n-C16:1) in the cytosol. Phosphatidylglycerol synthase (n-C16:1) (EC 2.7.8.5), encoded by ECF_RS09530. MetaNetX MNXR69697.
- Water + Phosphatidylglycerophosphate (dihexadec-9-enoyl, n-C16:1) → Phosphatidylglycerol (dihexadec-9-enoyl, n-C16:1) + hydrogenphosphate in the cytosol. phosphatidylglycerol phosphate phosphatase (n-C16:1) (EC 3.1.3.27), encoded by ECF_RS21105 or ECF_RS09120. MetaNetX MNXR69685.
- CDP-1,2-dihexadec-9-enoylglycerol + L-serine → CMP + proton + phosphatidylserine (dihexadec-9-enoyl, n-C16:1) in the cytosol. Phosphatidylserine syntase (n-C16:1) (EC 2.7.8.8), encoded by ECF_RS06915. MetaNetX MNXR69816.
- proton + phosphatidylserine (dihexadec-9-enoyl, n-C16:1) → Carbon dioxide + phosphatidylethanolamine (dihexadec-9enoyl, n-C16:1) in the cytosol. Phosphatidylserine decarboxylase (n-C16:1) (EC 4.1.1.65), encoded by ECF_RS11805. MetaNetX MNXR84036.
- 1-hexadec-9-enoyl-sn-glycerol 3-phosphate + Water → Glycerol 3-phosphate + proton + Hexadecenoate (n-C16:1) in the cytosol. Lysophospholipase L1 (2-acylglycerophosphotidate, n-C16:1) (EC 3.1.1.5), encoded by ECF_RS16680. MetaNetX MNXR80380.
- Glycerol 3-phosphate + Octadecanoyl-ACP (n-C18:0ACP) → 1-octadecanoyl-sn-glycerol 3-phosphate + acyl carrier protein in the cytosol. glycerol-3-phosphate acyltransferase (C18:0) (EC 2.3.1.15), encoded by ECF_RS08540 or (ECF_RS01315 and ECF_RS04160). MetaNetX MNXR82926.
- 1-octadecanoyl-sn-glycerol 3-phosphate + Stearoyl-CoA (n-C18:0CoA) → Coenzyme A + 1,2-dioctadecanoyl-sn-glycerol 3-phosphate in the cytosol. stearoyl-1-acylglycerol-3-phosphate O-acyltransferase (EC 2.3.1.51), encoded by ECF_RS01500. MetaNetX MNXR94334.
- CTP + proton + 1,2-dioctadecanoyl-sn-glycerol 3-phosphate → CDP-1,2-dioctadecanoylglycerol + Diphosphate in the cytosol. CDP-diacylglycerol synthetase (n-C18:0) (EC 2.7.7.41), encoded by ECF_RS20635 or ECF_RS09535. MetaNetX MNXR82154.
- CDP-1,2-dioctadecanoylglycerol + Water → CMP + 2 proton + 1,2-dioctadecanoyl-sn-glycerol 3-phosphate in the cytosol. CDP-Diacylglycerol pyrophostatase (n-C18:0) (EC 3.6.1.26), encoded by ECF_RS12625. MetaNetX MNXR81886.
- CDP-1,2-dioctadecanoylglycerol + Glycerol 3-phosphate → CMP + proton + Phosphatidylglycerophosphate (dioctadecanoyl, n-C18:0) in the cytosol. Phosphatidylglycerol synthase (n-C18:0) (EC 2.7.8.5), encoded by ECF_RS09530. MetaNetX MNXR69698.
- Water + Phosphatidylglycerophosphate (dioctadecanoyl, n-C18:0) → Phosphatidylglycerol (dioctadecanoyl, n-C18:0) + hydrogenphosphate in the cytosol. phosphatidylglycerol phosphate phosphatase (n-C18:0) (EC 3.1.3.27), encoded by ECF_RS21105 or ECF_RS09120. MetaNetX MNXR69686.
- CDP-1,2-dioctadecanoylglycerol + L-serine → CMP + proton + phosphatidylserine (dioctadecanoyl, n-C18:0) in the cytosol. Phosphatidylserine syntase (n-C18:0) (EC 2.7.8.8), encoded by ECF_RS06915. MetaNetX MNXR69817.
- proton + phosphatidylserine (dioctadecanoyl, n-C18:0) → Carbon dioxide + phosphatidylethanolamine (dioctadecanoyl, n-C18:0) in the cytosol. Phosphatidylserine decarboxylase (n-C18:0) (EC 4.1.1.65), encoded by ECF_RS11805. MetaNetX MNXR69806.
- 1-octadecanoyl-sn-glycerol 3-phosphate + Octadecanoyl-ACP (n-C18:0ACP) → acyl carrier protein + 1,2-dioctadecanoyl-sn-glycerol 3-phosphate in the cytosol. 1-octadecanoyl-sn-glycerol 3-phosphate O-acyltransferase (n-C18:0) (EC 2.3.1.51), encoded by ECF_RS01500. MetaNetX MNXR81586.
- 1-octadecanoyl-sn-glycerol 3-phosphate + Water → Glycerol 3-phosphate + proton + octadecanoate (n-C18:0) in the cytosol. Lysophospholipase L1 (2-acylglycerophosphotidate, n-C18:0) (EC 3.1.1.5), encoded by ECF_RS16680. MetaNetX MNXR69336.
- Glycerol 3-phosphate + cis-octadec-11-enoyl-[acyl-carrier protein] (n-C18:1) → 1-octadec-11-enoyl-sn-glycerol 3-phosphate + acyl carrier protein in the cytosol. glycerol-3-phosphate acyltransferase (C18:1) (EC 2.3.1.15), encoded by ECF_RS08540 or (ECF_RS01315 and ECF_RS04160). MetaNetX MNXR82928.
- 1-octadec-11-enoyl-sn-glycerol 3-phosphate + cis-octadec-11-enoyl-[acyl-carrier protein] (n-C18:1) → acyl carrier protein + 1,2-dioctadec-11-enoyl-sn-glycerol 3-phosphate in the cytosol. 1-octadec-7-enoyl-sn-glycerol 3-phosphate O-acyltransferase (n-C18:1) (EC 2.3.1.51), encoded by ECF_RS01500. MetaNetX MNXR81588.
- CTP + proton + 1,2-dioctadec-11-enoyl-sn-glycerol 3-phosphate → CDP-1,2-dioctadec-11-enoylglycerol + Diphosphate in the cytosol. CDP-diacylglycerol synthetase (n-C18:1) (EC 2.7.7.41), encoded by ECF_RS09535 or ECF_RS20635. MetaNetX MNXR68654.
- CDP-1,2-dioctadec-11-enoylglycerol + Water → CMP + 2 proton + 1,2-dioctadec-11-enoyl-sn-glycerol 3-phosphate in the cytosol. CDP-Diacylglycerol pyrophostatase (n-C18:1) (EC 3.6.1.26), encoded by ECF_RS12625. MetaNetX MNXR68495.
- CDP-1,2-dioctadec-11-enoylglycerol + Glycerol 3-phosphate → CMP + proton + Phosphatidylglycerophosphate (dioctadec-11-enoyl, n-C18:1) in the cytosol. Phosphatidylglycerol synthase (n-C18:1) (EC 2.7.8.5), encoded by ECF_RS09530. MetaNetX MNXR69699.
- Water + Phosphatidylglycerophosphate (dioctadec-11-enoyl, n-C18:1) → Phosphatidylglycerol (dioctadec-11-enoyl, n-C18:1) + hydrogenphosphate in the cytosol. phosphatidylglycerol phosphate phosphatase (n-C18:1) (EC 3.1.3.27), encoded by ECF_RS21105 or ECF_RS09120. MetaNetX MNXR69687.
- CDP-1,2-dioctadec-11-enoylglycerol + L-serine → CMP + proton + phosphatidylserine (dioctadec-11-enoyl, n-C18:1) in the cytosol. Phosphatidylserine syntase (n-C18:1) (EC 2.7.8.8), encoded by ECF_RS06915. MetaNetX MNXR69818.
- proton + phosphatidylserine (dioctadec-11-enoyl, n-C18:1) → Carbon dioxide + phosphatidylethanolamine (dioctadec-11-enoyl, n-C18:1) in the cytosol. Phosphatidylserine decarboxylase (n-C18:1) (EC 4.1.1.65), encoded by ECF_RS11805. MetaNetX MNXR69807.
- 1-octadec-11-enoyl-sn-glycerol 3-phosphate + Water → Glycerol 3-phosphate + proton + octadecenoate (n-C18:1) in the cytosol. Lysophospholipase L1 (2-acylglycerophosphotidate, n-C18:1) (EC 3.1.1.5), encoded by ECF_RS16680. MetaNetX MNXR69337.
- fa4coa,Anteiso-C15:0 CoA Anteisopentadecanoyl-CoA + Glycerol 3-phosphate + proton → 1-anteisopentadecanoyl-sn-glycerol 3-phosphate (12-methyl-tetradecanoyl, anteiso-C15) + Coenzyme A in the cytosol. anteisopentadecanoyl-glycerol-3-phosphate O-acyltransferase (EC 2.3.1.15), encoded by ECF_RS08540 or (ECF_RS04160 and ECF_RS01315). MetaNetX MNXR28666.
- 1-anteisopentadecanoyl-sn-glycerol 3-phosphate (12-methyl-tetradecanoyl, anteiso-C15) + fa4coa,Anteiso-C15:0 CoA Anteisopentadecanoyl-CoA → Coenzyme A + proton + 1,2-dianteisopentadecanoyl-sn-glycerol 3-phosphate (12-methyl-tetradecanoyl, anteiso-C15) in the cytosol. anteisopentadecanoyl-1-acylglycerol-3-phosphate O-acyltransferase (EC 2.3.1.51), encoded by ECF_RS01500. MetaNetX MNXR28675.
- CTP + proton + 1,2-dianteisopentadecanoyl-sn-glycerol 3-phosphate (12-methyl-tetradecanoyl, anteiso-C15) → CDP-1,2-dianteisopentadecanoylglycerol (12-methyl-tetradecanoyl, anteiso-C15) + Diphosphate in the cytosol. anteisopentadecanoyl-phosphatidate cytidylyltransferase (EC 2.7.7.41), encoded by ECF_RS09535 or ECF_RS20635. MetaNetX MNXR80505.
- CDP-1,2-dianteisopentadecanoylglycerol (12-methyl-tetradecanoyl, anteiso-C15) + Glycerol 3-phosphate → CMP + proton + Phosphatidylglycerophosphate (12-methyl-tetradecanoyl, anteiso-C15) in the cytosol. anteisopentadecanoyl-CDPdiacylglycerolsn-glycerol-3-phosphate 3-phosphatidyltransferase (EC 2.7.8.5), encoded by ECF_RS09530. MetaNetX MNXR28720.
- Water + Phosphatidylglycerophosphate (12-methyl-tetradecanoyl, anteiso-C15) → Phosphatidylglycerol (12-methyl-tetradecanoyl, anteiso-C15) + hydrogenphosphate in the cytosol. anteisopentadecanoyl-Phosphatidylglycerophosphate phosphohydrolase (EC 3.1.3.27), encoded by ECF_RS21105 or ECF_RS09120. MetaNetX MNXR28726.
- CDP-1,2-dianteisopentadecanoylglycerol (12-methyl-tetradecanoyl, anteiso-C15) + L-serine → CMP + proton + Phosphatidylserine (12-methyl-tetradecanoyl, anteiso-C15) in the cytosol. anteisopentadecanoyl-CDPdiacylglycerol-serine O-phosphatidyltransferase (EC 2.7.8.8), encoded by ECF_RS06915. MetaNetX MNXR28687.
- proton + Phosphatidylserine (12-methyl-tetradecanoyl, anteiso-C15) → Carbon dioxide + Phosphatidylethanolamine (12-methyl-tetradecanoyl, anteiso-C15) in the cytosol. anteisopentadecanoyl-phosphatidylserine decarboxylase (EC 4.1.1.65), encoded by ECF_RS11805. MetaNetX MNXR28693.
- fa12coa,Anteiso-C17:0 CoA Anteisoheptadecanoyl-CoA + Glycerol 3-phosphate → 1-anteisoheptadecanoyl-sn-glycerol 3-phosphate (14-methyl-hexadecanoyl, anteiso-C17) + Coenzyme A in the cytosol. anteisoheptadecanoyl-glycerol-3-phosphate O-acyltransferase (EC 2.3.1.15), encoded by ECF_RS08540 or (ECF_RS01315 and ECF_RS04160). MetaNetX MNXR28663.
- 1-anteisoheptadecanoyl-sn-glycerol 3-phosphate (14-methyl-hexadecanoyl, anteiso-C17) + fa12coa,Anteiso-C17:0 CoA Anteisoheptadecanoyl-CoA → Coenzyme A + 1,2-dianteisoheptadecanoyl-sn-glycerol 3-phosphate (14-methyl-hexadecanoyl, anteiso-C17) in the cytosol. anteisoheptadecanoyl-1-acylglycerol-3-phosphate O-acyltransferase (EC 2.3.1.51), encoded by ECF_RS01500. MetaNetX MNXR28671.
- CTP + proton + 1,2-dianteisoheptadecanoyl-sn-glycerol 3-phosphate (14-methyl-hexadecanoyl, anteiso-C17) → CDP-1,2-dianteisoheptadecanoylglycerol (14-methyl-hexadecanoyl, anteiso-C17) + Diphosphate in the cytosol. anteisoheptadecanoyl-phosphatidate cytidylyltransferase (EC 2.7.7.41), encoded by ECF_RS20635 or ECF_RS09535. MetaNetX MNXR80502.
- CDP-1,2-dianteisoheptadecanoylglycerol (14-methyl-hexadecanoyl, anteiso-C17) + Glycerol 3-phosphate → CMP + proton + Phosphatidylglycerophosphate (14-methyl-hexadecanoyl, anteiso-C17) in the cytosol. anteisoheptadecanoyl-CDPdiacylglycerolsn-glycerol-3-phosphate 3-phosphatidyltransferase (EC 2.7.8.5), encoded by ECF_RS09530. MetaNetX MNXR28717.